One subsystem of E3R18 (sirno/niche_expansion_data), a genome-scale metabolic model of an organism or community that the file does not name: 7 reactions and 6 genes.
The model file names no subsystems; reactions are grouped by the subsystem or pathway that their identifiers have in BiGG, VMH, KEGG or MetaCyc, so a group may be only a fragment of its pathway.

reaction | equation | compartment | EC | gene rule | PMID
3-hydroxyacyl-CoA dehydratase (3-hydroxyisobutyryl-CoA) (mitochondria) | H2O + 2-Methylprop-2-enoyl-CoA → (S)-3-Hydroxyisobutyryl-CoA | cytosol | 4.2.1.17 | - | -
2 Methylprop 2 enoyl CoA  2 Methylbut 2 enoyl CoA | H2O + Trans-2-Methylbut-2-enoyl-CoA ⇌ (S)-3-Hydroxy-2-methylbutyryl-CoA | cytosol | 4.2.1.17 | - | -
3 hydroxyacyl CoA dehydrogenase  2 Methylacetoacetyl CoA | NAD+ + (S)-3-Hydroxy-2-methylbutyryl-CoA ⇌ H+ + NADH + 2-Methyl-3-acetoacetyl-CoA | cytosol | 1.1.1.35 | SEED_fig_6666666_289138_peg_3807 | -
2-Methylacetyl-CoA thiolase | CoA + 2-Methyl-3-acetoacetyl-CoA → Acetyl-CoA + Propanoyl-CoA | cytosol | 2.3.1.9 | SEED_fig_6666666_289138_peg_3805 | -
2-oxoisovalerate dehydrogenase (acylating; 4-methyl-2-oxopentaoate) | 4-Methyl-2-oxopentanoate + CoA + NAD+ → CO2 + NADH + Isovaleryl-CoA | cytosol | 1.2.1.25 | SEED_fig_6666666_289138_peg_2596 or SEED_fig_6666666_289138_peg_71 or (SEED_fig_6666666_289138_peg_1351 and SEED_fig_6666666_289138_peg_2596 and SEED_fig_6666666_289138_peg_3593) | -
2-oxoisovalerate dehydrogenase (acylating; 3-methyl-2-oxobutanoate) | 3-Methyl-2-oxobutanoate + CoA + NAD+ → CO2 + NADH + Isobutyryl-CoA | cytosol | 1.2.1.25 | SEED_fig_6666666_289138_peg_2596 or SEED_fig_6666666_289138_peg_71 or (SEED_fig_6666666_289138_peg_1351 and SEED_fig_6666666_289138_peg_2596 and SEED_fig_6666666_289138_peg_3593) | -
2-oxoisovalerate dehydrogenase (acylating; 3-methyl-2-oxopentanoate) | (S)-3-Methyl-2-oxopentanoate + CoA + NAD+ → CO2 + NADH + 2-Methylbutanoyl-CoA | cytosol | 1.2.1.25 | SEED_fig_6666666_289138_peg_2596 or SEED_fig_6666666_289138_peg_71 or (SEED_fig_6666666_289138_peg_1351 and SEED_fig_6666666_289138_peg_2596 and SEED_fig_6666666_289138_peg_3593) | -

Genes: SEED_fig_6666666_289138_peg_3807, SEED_fig_6666666_289138_peg_3805, SEED_fig_6666666_289138_peg_2596, SEED_fig_6666666_289138_peg_71, SEED_fig_6666666_289138_peg_1351, SEED_fig_6666666_289138_peg_3593

Subsystem: Valine, leucine and isoleucine degradation